One subsystem of faecalibacterium_taiwanense (brovolia/bacmodel), a genome-scale metabolic model of Faecalibacterium taiwanense: 6 reactions and 1 gene.

- L-Alanine ⇌ D-Alanine in the cytosol. alanine racemase (EC 5.1.1.10, 5.1.1.1), encoded by scaffold5_size311984_6.
- L-Glutamine ⇌ D-Glutamine in the cytosol. glutamine racemase (EC 5.1.1.10, 5.1.1.1), encoded by scaffold5_size311984_6.
- L-Serine ⇌ D-Serine in the cytosol. serine racemase (EC 5.1.1.10, 5.1.1.1), encoded by scaffold5_size311984_6.
- Ornithine ⇌ D-Ornithine in the cytosol. ornithine racemase (EC 5.1.1.10, 5.1.1.1), encoded by scaffold5_size311984_6.
- L-Cysteine ⇌ D-Cysteine in the cytosol. 2-Amino-3-mercaptopropionic acid racemase (EC 5.1.1.10, 5.1.1.1), encoded by scaffold5_size311984_6.
- L-Amino acid ⇌ D-Amino acid in the cytosol. amino-acid racemase (EC 5.1.1.10, 5.1.1.1), encoded by scaffold5_size311984_6.

Subsystem: PWY-8072